Pyruvate Metabolism in Escherichia coli str. K-12 substr. MG1655
Subsystem of ijo1366_reduced (dmccloskey/SBaaS), a genome-scale metabolic model of Escherichia coli str. K-12 substr. MG1655. It holds 16 reactions and 39 genes.

- H+ + Oxaloacetate → CO2 + Pyruvate in the cytoplasm. oxaloacetate decarboxylase (EC 1.1.1.38, 1.1.1.40, 4.1.1.3), encoded by eda.
- CoA + Pyruvate → Formate + Acetyl-CoA in the cytoplasm. pyruvate formate lyase (EC 2.3.1.54), encoded by (pflA and pflB) or (pflA and tdcE) or (pflD and pflC) or ((pflA and pflB) and grcA).
- Phosphate + Acetyl-CoA → Acetyl phosphate + CoA in the cytoplasm. phosphotransacetylase (EC 2.3.1.8), encoded by pta or eutD.
- Acetyl phosphate + ADP → ATP + Acetate in the cytoplasm. ACKr_reverse, encoded by tdcD or ackA or purT.
- ATP + Acetate → Acetyl phosphate + ADP in the cytoplasm. acetate kinase (EC 2.7.2.1, 2.7.2.15), encoded by tdcD or ackA or purT.
- Acetyl phosphate + CoA → Phosphate + Acetyl-CoA in the cytoplasm. PTAr_reverse, encoded by pta or eutD.
- NADH + H+ + Acetyl-CoA → Acetaldehyde + CoA + NAD+ in the cytoplasm. ACALD_reverse, encoded by mhpF or adhE.
- Acetaldehyde + CoA + NAD+ → NADH + H+ + Acetyl-CoA in the cytoplasm. acetaldehyde dehydrogenase (acetylating) (EC 1.2.1.10), encoded by mhpF or adhE.
- CO2 + 2 Flavodoxin reduced + H+ + Acetyl-CoA → 2 flavodoxin semi oxidized + CoA + Pyruvate in the cytoplasm. POR5_reverse, encoded by (fldA and ydbK) or (fldB and ydbK).
- 2 flavodoxin semi oxidized + CoA + Pyruvate → CO2 + 2 Flavodoxin reduced + H+ + Acetyl-CoA in the cytoplasm. pyruvate synthase, encoded by (fldA and ydbK) or (fldB and ydbK).
- NADH + H+ + Pyruvate → NAD+ + D-Lactate in the cytoplasm. LDH_D_reverse, encoded by dld or ldhA.
- D-Lactate + NAD+ → NADH + H+ + Pyruvate in the cytoplasm. D-lactate dehydrogenase (EC 1.1.1.28), encoded by dld or ldhA.
- NADH + Acetaldehyde + H+ → NAD+ + Ethanol in the cytoplasm. ALCD2x_reverse, encoded by adhP or adhE or frmA.
- Ethanol + NAD+ → NADH + Acetaldehyde + H+ in the cytoplasm. alcohol dehydrogenase (ethanol) (EC 1.1.1.1, 1.1.1.71), encoded by adhP or adhE or frmA.
- ATP + Acetate + CoA → Diphosphate + AMP + Acetyl-CoA in the cytoplasm. acetyl-CoA synthetase (EC 6.2.1.1), encoded by acs.
- Formate + H+ → CO2 + H2 in the cytoplasm. Formate-hydrogen lyase, encoded by (fdhF and (hyfA and hyfB and hyfC and hyfD and hyfE and hyfF and hyfG and hyfH and hyfI and hyfJ)) or (fdhF and (hycG and hycF and hycE and hycD and hycC and hycB)). Closed in the default model.

Genes: mhpF, adhE, tdcD, ackA, purT, acs, adhP, frmA, fdhF, hyfA, hyfB, hyfC, hyfD, hyfE, hyfF, hyfG, hyfH, hyfI, hyfJ, hycG, hycF, hycE, hycD, hycC, hycB, dld, ldhA, eda, pflA, pflB, tdcE, pflD, pflC, grcA, fldA, ydbK, fldB, pta, eutD